reduced_model_S29 (LewisLabUCSD/iCHO3K): VITAMIN B2 METABOLISM
Organism: an organism or community that the file does not name
3 reactions and 3 genes.

reaction | equation | compartment | EC | gene rule | PMID
Ferroxidase | 4 H+ + o2 + 4 iron (fe2+) → 2 h2o + 4 iron (fe3+) | cytosol | 1.16.3.1 | Heph | -
acid phosphatase (FMN) | h2o + fmn c17h19n4o9p → phosphate + riboflavin c17h20n4o6 | cytosol | 3.1.3.102, 3.1.3.2 | Acp1 | -
riboflavin kinase | atp c10h12n5o13p3 + riboflavin c17h20n4o6 → H+ + adp c10h12n5o10p2 + fmn c17h19n4o9p | cytosol | 2.7.1.26 | Rfk | -